Biosynthesis of unsaturated fatty acids - Mycobacterium sp. MS1601
KEGG pathway myw01040
Organism: Mycobacterium sp. MS1601 (Prokaryotes > Bacteria > Actinomycetota > Mycobacterium)
Projected from a reference pathway through KEGG orthologs, so not all of it need apply to this organism.
Only part of this genome's gene assignments is listed here.
Class: Metabolism > Lipid metabolism

## Reactions
- (6Z,9Z,12Z,15Z,18Z,21Z)-Tetracosahexaenoyl-CoA => (2E,6Z,9Z,12Z,15Z,18Z,21Z)-Tetracosaheptaenoyl-CoA. (6Z,9Z,12Z,15Z,18Z,21Z)-Tetracosahexaenoyl-CoA + Oxygen <=> (2E,6Z,9Z,12Z,15Z,18Z,21Z)-Tetracosaheptaenoyl-CoA + Hydrogen peroxide (R07934, EC 1.3.3.6). Catalysed by acyl-CoA oxidase: BVC93_21610.
- (6Z,9Z,12Z,15Z,18Z)-Tetracosapentaenoyl-CoA => (2E,6Z,9Z,12Z,15Z,18Z)-Tetracosahexaenoyl-CoA. (6Z,9Z,12Z,15Z,18Z)-Tetracosapentaenoyl-CoA + Oxygen <=> (2E,6Z,9Z,12Z,15Z,18Z)-Tetracosahexaenoyl-CoA + Hydrogen peroxide (R07950, EC 1.3.3.6). Catalysed by acyl-CoA oxidase: BVC93_21610.
- Palmitoyl-CoA => Hexadecanoic acid. Palmitoyl-CoA + H2O <=> CoA + Hexadecanoic acid (R01274, EC 3.1.2.20). Catalysed by acyl-CoA thioesterase II: BVC93_27860.
- Octadecanoyl-[acyl-carrier protein] => Oleoyl-[acyl-carrier protein]. Octadecanoyl-[acyl-carrier protein] + 2 Reduced ferredoxin + Oxygen + 2 H+ <=> Oleoyl-[acyl-carrier protein] + 2 Oxidized ferredoxin + 2 H2O (R03370, EC 1.14.19.2). Catalysed by acyl-[acyl-carrier protein] desaturase: BVC93_17805.
